A KEGG organism pathway
Organism: Mycobacterium tuberculosis CCDC5079 (Prokaryotes > Bacteria > Actinomycetota > Mycobacterium)
Derived from the reference map by orthology, which does not show that the pathway is active here.

[Reaction sequence 1]
1) L-Glutamate => 4-Aminobutanoate. L-Glutamate <=> 4-Aminobutanoate + CO2 (R00261, EC 4.1.1.15). Catalysed by glutamate decarboxylase: CCDC5079_3178.
2) 4-Aminobutanoate <=> Succinate semialdehyde. 4-Aminobutanoate + 2-Oxoglutarate <=> Succinate semialdehyde + L-Glutamate (R01648, EC 2.6.1.19). Catalysed by 4-aminobutyrate aminotransferase / (S)-3-amino-2-methylpropionate transaminase / 5-aminovalerate transaminase: CCDC5079_2388.
3) Succinate semialdehyde => Succinate. Succinate semialdehyde + NAD+ + H2O <=> Succinate + NADH + H+ (R00713, EC 1.2.1.16). Catalysed by succinate-semialdehyde dehydrogenase / glutarate-semialdehyde dehydrogenase: CCDC5079_0219, CCDC5079_1606. Alternatively: Succinate semialdehyde + NADP+ + H2O <=> Succinate + NADPH + H+ (R00714, EC 1.2.1.16, 1.2.1.79). Catalysed by succinate-semialdehyde dehydrogenase / glutarate-semialdehyde dehydrogenase: CCDC5079_0219, CCDC5079_1606.

[Further reactions]
Acetyl-CoA <=> Acetoacetyl-CoA. 2 Acetyl-CoA <=> CoA + Acetoacetyl-CoA (R00238, EC 2.3.1.9). Catalysed by acetyl-CoA C-acetyltransferase: CCDC5079_0844, CCDC5079_0794, CCDC5079_3264, CCDC5079_3287, CCDC5079_3297, CCDC5079_1226, CCDC5079_1724, CCDC5079_0227, CCDC5079_0992.
Acetoacetate <=> Acetoacetyl-CoA. Succinyl-CoA + Acetoacetate <=> Succinate + Acetoacetyl-CoA (R00410, EC 2.8.3.5). Catalysed by 3-oxoacid CoA-transferase subunit A: CCDC5079_2308; 3-oxoacid CoA-transferase subunit B: CCDC5079_2307.
Succinate <=> Fumarate. Quinone + Succinate <=> Hydroquinone + Fumarate (R02164, EC 1.3.5.1). Catalysed by succinate dehydrogenase flavoprotein subunit: CCDC5079_0232, CCDC5079_3067; succinate dehydrogenase iron-sulfur subunit: CCDC5079_0231, CCDC5079_3068; succinate dehydrogenase cytochrome b subunit: CCDC5079_3065; succinate dehydrogenase membrane anchor subunit: CCDC5079_3066; succinate dehydrogenase flavoprotein subunit: CCDC5079_1448; succinate dehydrogenase iron-sulfur subunit: CCDC5079_1449; succinate dehydrogenase subunit C: CCDC5079_1450; succinate dehydrogenase subunit D: CCDC5079_1451.
Pyruvate => (S)-2-Acetolactate. (S)-2-Acetolactate + CO2 <=> 2 Pyruvate (R00226, EC 2.2.1.6). Catalysed by acetolactate synthase I/II/III large subunit: CCDC5079_3212, CCDC5079_3247, CCDC5079_2758; acetolactate synthase I/III small subunit: CCDC5079_2757.
Pyruvate => Acetyl-CoA. 2 Reduced ferredoxin + Acetyl-CoA + CO2 + 2 H+ <=> 2 Oxidized ferredoxin + Pyruvate + CoA (R01196, EC 1.2.7.11). Catalysed by 2-oxoglutarate/2-oxoacid ferredoxin oxidoreductase subunit alpha: CCDC5079_2265; 2-oxoglutarate/2-oxoacid ferredoxin oxidoreductase subunit beta: CCDC5079_2264.
Butanal => Butanoyl-CoA. Butanal + CoA + NAD+ <=> Butanoyl-CoA + NADH + H+ (R01172, EC 1.2.1.10). Catalysed by acetaldehyde dehydrogenase: CCDC5079_3276.
Crotonoyl-CoA <=> (S)-3-Hydroxybutanoyl-CoA. (S)-3-Hydroxybutanoyl-CoA <=> Crotonoyl-CoA + H2O (R03026, EC 4.2.1.17). Catalysed by enoyl-CoA hydratase: CCDC5079_0988, CCDC5079_2292, CCDC5079_1368, CCDC5079_2796; 3-hydroxyacyl-CoA dehydrogenase / enoyl-CoA hydratase / 3-hydroxybutyryl-CoA epimerase: CCDC5079_0795.
(S)-3-Hydroxybutanoyl-CoA <=> Acetoacetyl-CoA. (S)-3-Hydroxybutanoyl-CoA + NAD+ <=> Acetoacetyl-CoA + NADH + H+ (R01975, EC 1.1.1.35). Catalysed by 3-hydroxyacyl-CoA dehydrogenase / enoyl-CoA hydratase / 3-hydroxybutyryl-CoA epimerase: CCDC5079_0795.
(S)-3-Hydroxybutanoyl-CoA <=> Acetoacetyl-CoA. (S)-3-Hydroxybutanoyl-CoA + NADP+ <=> Acetoacetyl-CoA + NADPH + H+ (R01976, EC 1.1.1.157). Catalysed by 3-hydroxybutyryl-CoA dehydrogenase: CCDC5079_0439, CCDC5079_1591.
(S)-3-Hydroxybutanoyl-CoA <=> (R)-3-Hydroxybutanoyl-CoA (R03276, EC 5.1.2.3). Catalysed by 3-hydroxyacyl-CoA dehydrogenase / enoyl-CoA hydratase / 3-hydroxybutyryl-CoA epimerase: CCDC5079_0795.

[Compounds on the reference map, across all species]
Pyruvate; Acetyl-CoA; L-Glutamate; 2-Oxoglutarate; Succinate; Succinyl-CoA; Fumarate; Methanol; Butanoyl-CoA; Acetoacetate; Acetone; Succinate semialdehyde; Butanoic acid; Acetoacetyl-CoA; 4-Aminobutanoate; (S)-3-Hydroxy-3-methylglutaryl-CoA; (R)-Malate; Diacetyl; (R)-Acetoin; Crotonoyl-CoA; 4-Hydroxybutanoic acid; (R)-3-Hydroxybutanoate; (S)-3-Hydroxybutanoyl-CoA; Maleic acid; Butanal; (S)-Acetoin; Propan-2-ol; Vinylacetyl-CoA; Glutaconyl-1-CoA; Butanoylphosphate; 2-Hydroxyglutarate; (R,R)-Butane-2,3-diol; (S,S)-Butane-2,3-diol; 2-Hydroxyglutaryl-CoA; (R)-3-Hydroxybutanoyl-CoA; (R)-3-((R)-3-Hydroxybutanoyloxy)butanoate; (S)-2-Acetolactate; 1-Butanol; Poly-beta-hydroxybutyrate; 3-Butynoate; 3-Butyn-1-al; 3-Butyn-1-ol; 4-Hydroxybutyryl-CoA; Methyl acetate; meso-2,3-Butanediol; Propane; Butane

Name of this pathway: Butanoate metabolism - Mycobacterium tuberculosis CCDC5079
KEGG pathway mte00650
Class: Metabolism > Carbohydrate metabolism

[Modules complete in this genome]
GABA (gamma-Aminobutyrate) shunt (M00027)

[Related pathways]
Glycolysis / Gluconeogenesis; Citrate cycle (TCA cycle); Alanine, aspartate and glutamate metabolism; Arginine and proline metabolism; Pyruvate metabolism; Vitamin B6 metabolism
